# Oxidative phosphorylation - Sphingopyxis sp. 113P3
KEGG pathway sphp00190
Organism: Sphingopyxis sp. 113P3 (Prokaryotes > Bacteria > Alphaproteobacteria > Sphingopyxis)
The steps and any description are KEGG's general ones. This genome's genes are matched to them by orthology.
Class: Metabolism > Energy metabolism

## Reactions
Ubiquinone + NADH + H+ => Ubiquinol + NAD+. Ubiquinone + NADH + H+ + 4 H+ <=> Ubiquinol + NAD+ + 4 H+ (R11945, EC 7.1.1.2). Catalysed by NADH-quinone oxidoreductase subunit A: LH20_11385; NADH-quinone oxidoreductase subunit B: LH20_11390; NADH-quinone oxidoreductase subunit C: LH20_11395.

## Modules complete in this genome
Cytochrome c oxidase, cbb3-type (M00156)
Cytochrome bd ubiquinol oxidase (M00153)
NADH:quinone oxidoreductase, prokaryotes (M00144)
Succinate dehydrogenase, prokaryotes (M00149)
Cytochrome bc1 complex respiratory unit (M00151)
Cytochrome c oxidase, prokaryotes (M00155)
Cytochrome o ubiquinol oxidase (M00417)
F-type ATPase, prokaryotes and chloroplasts (M00157)
